One subsystem of Model Exported from COBRA Toolbox (emilpaulitz/PCM), a genome-scale metabolic model of an organism or community that the file does not name: 9 reactions and 3 genes.

1. monogalactosyldiacylglycerol synthase, EC 2.4.1.46
   UDP-alpha-D-galactose [chloroplast] + [GL0201] DG(16:0/18:2(9Z,12Z)), eukaryotic [chloroplastMembrane] -> Uridine diphosphate [chloroplast] + H+, proton [chloroplast] + [GL0501] MGDG(16:0/18:2(9Z,12Z)), eukaryotic [chloroplastMembrane]
   Genes: lcl_JABCRI010000019.1_prot_KAF8389145.1_490
   Evidence: PMID 11553816

2. sn-2 acyl-lipid omega-3 desaturase, chloroplastic, EC 1.14.19.35
   O2, oxygen [chloroplast] + 2 H+, proton [chloroplast] + 2 Reduced ferredoxin [chloroplast] + [GL0501] MGDG(16:0/18:2(9Z,12Z)), eukaryotic [chloroplastMembrane] -> 2 H2O, water [chloroplast] + 2 Oxidized ferredoxin [chloroplast] + [GL0501] MGDG(16:0/18:3(9Z,12Z,15Z)), eukaryotic [chloroplastMembrane]
   Genes: HHK36_016185 or HHK36_018847
   Evidence: PMID 15545277

3. sn-2 acyl-lipid omega-3 desaturase, chloroplastic, EC 1.14.19.35
   O2, oxygen [chloroplast] + 2 H+, proton [chloroplast] + 2 Reduced ferredoxin [chloroplast] + [GL0501] MGDG(18:2(9Z,12Z)/18:2(9Z,12Z)) [chloroplastMembrane] -> 2 H2O, water [chloroplast] + 2 Oxidized ferredoxin [chloroplast] + [GL0501] MGDG(18:2(9Z,12Z)_18:3(9Z,12Z,15Z)) [chloroplastMembrane]
   Genes: HHK36_016185 or HHK36_018847
   Evidence: PMID 15545277

4. sn-2 acyl-lipid omega-3 desaturase, chloroplastic, EC 1.14.19.35
   O2, oxygen [chloroplast] + 2 H+, proton [chloroplast] + 2 Reduced ferredoxin [chloroplast] + [GL0501] MGDG(18:2(9Z,12Z)_18:3(9Z,12Z,15Z)) [chloroplastMembrane] -> 2 H2O, water [chloroplast] + 2 Oxidized ferredoxin [chloroplast] + [GL0501] MGDG(18:3(9Z,12Z,15Z)/18:3(9Z,12Z,15Z)) [chloroplastMembrane]
   Genes: HHK36_016185 or HHK36_018847
   Evidence: PMID 15545277

5. sn-2 acyl-lipid omega-3 desaturase, chloroplastic, EC 1.14.19.35
   O2, oxygen [chloroplast] + 2 H+, proton [chloroplast] + 2 Reduced ferredoxin [chloroplast] + [GL0501] DGDG(16:0/18:2(9Z,12Z)), eukaryotic [chloroplastMembrane] -> 2 H2O, water [chloroplast] + 2 Oxidized ferredoxin [chloroplast] + [GL0501] DGDG(16:0/18:3(9Z,12Z,15Z)), eukaryotic [chloroplastMembrane]
   Genes: HHK36_016185 or HHK36_018847
   Evidence: PMID 15545277

6. sn-2 acyl-lipid omega-3 desaturase, chloroplastic, EC 1.14.19.35
   O2, oxygen [chloroplast] + 2 H+, proton [chloroplast] + 2 Reduced ferredoxin [chloroplast] + [GL0501] DGDG(18:2(9Z,12Z)/18:2(9Z,12Z)) [chloroplastMembrane] -> 2 H2O, water [chloroplast] + 2 Oxidized ferredoxin [chloroplast] + [GL0501] DGDG(18:2(9Z,12Z)_18:3(9Z,12Z,15Z)) [chloroplastMembrane]
   Genes: HHK36_016185 or HHK36_018847
   Evidence: PMID 15545277

7. sn-2 acyl-lipid omega-3 desaturase, chloroplastic, EC 1.14.19.35
   O2, oxygen [chloroplast] + 2 H+, proton [chloroplast] + 2 Reduced ferredoxin [chloroplast] + [GL0501] DGDG(18:2(9Z,12Z)_18:3(9Z,12Z,15Z)) [chloroplastMembrane] -> 2 H2O, water [chloroplast] + 2 Oxidized ferredoxin [chloroplast] + [GL0501] DGDG(18:3(9Z,12Z,15Z)/18:3(9Z,12Z,15Z)) [chloroplastMembrane]
   Genes: HHK36_016185 or HHK36_018847
   Evidence: PMID 15545277

8. monogalactosyldiacylglycerol synthase, EC 2.4.1.46
   UDP-alpha-D-galactose [chloroplast] + [GL0201] DG(18:2(9Z,12Z)/18:2(9Z,12Z)) [chloroplastMembrane] -> Uridine diphosphate [chloroplast] + H+, proton [chloroplast] + [GL0501] MGDG(18:2(9Z,12Z)/18:2(9Z,12Z)) [chloroplastMembrane]
   Genes: lcl_JABCRI010000019.1_prot_KAF8389145.1_490
   Evidence: PMID 11553816

9. monogalactosyldiacylglycerol synthase, EC 2.4.1.46
   UDP-alpha-D-galactose [chloroplast] + [GL0201] DG(18:1(9Z)_18:2(9Z,12Z)) [chloroplastMembrane] -> Uridine diphosphate [chloroplast] + H+, proton [chloroplast] + [GL0501] MGDG(18:1(9Z)/18:2(9Z,12Z)) [chloroplastMembrane]
   Genes: lcl_JABCRI010000019.1_prot_KAF8389145.1_490
   Evidence: PMID 11553816

Subsystem: galactolipid synthesis, eukaryotic pathway